# Tyrosine metabolism - Lactiplantibacillus plantarum WCFS1
KEGG pathway lpl00350
Organism: Lactiplantibacillus plantarum WCFS1 (Prokaryotes > Bacteria > Bacilli > Lactiplantibacillus)
Projected from a reference pathway through KEGG orthologs, so not all of it need apply to this organism.
Class: Metabolism > Amino acid metabolism

Reactions:
  L-Tyrosine <=> 3-(4-Hydroxyphenyl)pyruvate. L-Tyrosine + 2-Oxoglutarate <=> 3-(4-Hydroxyphenyl)pyruvate + L-Glutamate (R00734, EC 2.6.1.9). Catalysed by histidinol-phosphate aminotransferase: hisC (lp_2551).
  4-Hydroxyphenylacetate => 3,4-Dihydroxyphenylacetate. 4-Hydroxyphenylacetate + Oxygen + NADH + H+ <=> 3,4-Dihydroxyphenylacetate + NAD+ + H2O (R02698, EC 1.14.14.9). Catalysed by 4-hydroxyphenylacetate 3-monooxygenase: lp_0070.
  4-Hydroxyphenylacetaldehyde => 4-Hydroxyphenylethanol. 4-Hydroxyphenylethanol + NAD+ <=> 4-Hydroxyphenylacetaldehyde + NADH + H+ (R04304, EC 1.1.1.90). Catalysed by aryl-alcohol dehydrogenase: lp_3054.
  2-Hydroxyhepta-2,4-dienedioate => 2,4-Dihydroxyhept-2-enedioate. 2-Hydroxyhepta-2,4-dienedioate + H2O <=> 2,4-Dihydroxyhept-2-enedioate (R06897, EC 4.2.1.-). Catalysed by 2-oxo-hept-3-ene-1,7-dioate hydratase: lp_3666.
  Succinate semialdehyde => Succinate. Succinate semialdehyde + NAD+ + H2O <=> Succinate + NADH + H+ (R00713, EC 1.2.1.16). Catalysed by succinate-semialdehyde dehydrogenase / glutarate-semialdehyde dehydrogenase: gabD (lp_3092).
  Succinate semialdehyde => Succinate. Succinate semialdehyde + NADP+ + H2O <=> Succinate + NADPH + H+ (R00714, EC 1.2.1.16, 1.2.1.79). Catalysed by succinate-semialdehyde dehydrogenase / glutarate-semialdehyde dehydrogenase: gabD.
  2-Oxohept-3-enedioate => 2,4-Dihydroxyhept-2-enedioate. 2-Oxohept-3-enedioate + H2O <=> 2,4-Dihydroxyhept-2-enedioate (R04132, EC 4.2.1.-). Catalysed by 2-oxo-hept-3-ene-1,7-dioate hydratase: lp_3666.
  3-Hydroxyphenylacetate => 3,4-Dihydroxyphenylacetate. 3-Hydroxyphenylacetate + Oxygen + NADH + H+ <=> 3,4-Dihydroxyphenylacetate + NAD+ + H2O (R03299, EC 1.14.14.9). Catalysed by 4-hydroxyphenylacetate 3-monooxygenase: lp_0070.
  3,4-Dihydroxyphenylethyleneglycol <=> 3,4-Dihydroxymandelaldehyde. 3,4-Dihydroxyphenylethyleneglycol + NAD+ <=> 3,4-Dihydroxymandelaldehyde + NADH + H+ (R04880, EC 1.1.1.1). Catalysed by alcohol dehydrogenase: lp_0082; acetaldehyde dehydrogenase / alcohol dehydrogenase: adhE (lp_3662), acdH (lp_0329).

Compounds on the reference map, across all species:
Pyruvate; Succinate; L-Tyrosine; Fumarate; Phenol; Acetoacetate; Succinate semialdehyde; 3,4-Dihydroxy-L-phenylalanine; Tyramine; Hydroquinone; Homogentisate; L-Noradrenaline; 2,5-Dihydroxybenzoate; 4-Hydroxyphenylacetate; L-Adrenaline; 4-Coumarate; Dopaquinone; 4-Maleylacetoacetate; 3,5-Diiodo-L-tyrosine; 4-Fumarylacetoacetate; 3,4-Dihydroxyphenylacetate; 3-(4-Hydroxyphenyl)pyruvate; Maleic acid; L-Dopachrome; Thyroxine; Rosmarinate; Maleylpyruvate; N-Methyltyramine; Triiodothyronine; 3-Fumarylpyruvate; 3-Iodo-L-tyrosine; 2-Oxohept-3-enedioate; 4-Chlorophenylacetate; Dopamine; 4-Hydroxyphenylacetaldehyde; (R)-3-(4-Hydroxyphenyl)lactate; 3,4-Dihydroxyphenylacetaldehyde; 3-(3,4-Dihydroxyphenyl)pyruvate; 5-Carboxy-2-oxohept-3-enedioate; 5,6-Dihydroxyindole-2-carboxylate; 5-Carboxymethyl-2-hydroxymuconate; 3-Amino-3-(4-hydroxyphenyl)propanoate; 2-Hydroxy-5-carboxymethylmuconate semialdehyde; 4-(L-Alanin-3-yl)-2-hydroxy-cis,cis-muconate 6-semialdehyde; 5-(L-Alanin-3-yl)-2-hydroxy-cis,cis-muconate 6-semialdehyde; 4-Hydroxyphenylacetyl-CoA; 2-Hydroxy-3-(4-hydroxyphenyl)propenoate; 3,4-Dihydroxyphenylethyleneglycol; 3,4-Dihydroxymandelaldehyde; 5,6-Dihydroxyindole; Indole-5,6-quinone; 3,4-Dihydroxymandelate; 3-Methoxy-4-hydroxyphenylacetaldehyde; Homovanillate; 3-Methoxy-4-hydroxyphenylglycolaldehyde; 3-Methoxy-4-hydroxymandelate; Gentisate aldehyde; 3-Methoxytyramine; L-Metanephrine; L-Normetanephrine; 3-Hydroxyphenylacetate; 3-Methoxy-4-hydroxyphenylethyleneglycol; 4-Hydroxyphenylacetylglutamic acid; p-Hydroxyphenylacetylglycine; 2-Hydroxyhepta-2,4-dienedioate; 2-Carboxy-2,3-dihydro-5,6-dihydroxyindole; 4-Hydroxyphenylethanol; Salidroside; Stizolobate; Stizolobinate; Hordenine; 2,4-Dihydroxyhept-2-enedioate; 3,4-Dihydroxyphenylpropanoate; Cysteinyldopa; Phaeomelanin; Eumelanin; 5,6-Indolequinone-2-carboxylic acid; (R)-3-(3,4-Dihydroxyphenyl)lactate

Related pathways:
  Citrate cycle (TCA cycle); Phenylalanine metabolism; Phenylalanine, tyrosine and tryptophan biosynthesis; Pyruvate metabolism; Butanoate metabolism
